Plant polysaccharide degradation in Escherichia coli 2726950
Subsystem of AGORA2 Escherichia coli 2726950, a genome-scale metabolic model of Escherichia coli 2726950, version 2.01. It holds 6 reactions and 5 genes.

1. UDP-apiose:apigenin 7-O-beta-D-glucoside 2-O-beta-D-apiofuranosyltransferase
   Apigenin 7-O-beta-D-glucoside + UDP-apiose <=> Apigenin 7-O-[beta-D-apiosyl-(1->2)-beta-D-glucoside] + H+ + UDP  (cytosol)
   Genes: EC2726950_RS03760

2. ATP:L-arabinose 1-phosphotransferase
   L-arabinose + ATP <=> ADP + beta-L-Arabinose 1-phosphate  (cytosol)
   Genes: EC2726950_RS22900 or WP_000144059.1

3. a-galactosidase (melibiose), EC 3.2.1.22
   H2O + Melibiose => D-Galactose + D-glucose  (cytosol)
   Genes: EC2726950_RS23985
   MetaNetX MNXR93706

4. a-galactosidase (stachyose), EC 3.2.1.22
   H2O + Stachyose <=> D-Galactose + Raffinose  (cytosol)
   Genes: EC2726950_RS23985
   MetaNetX MNXR35877

5. Raffinose galactohydrolase, EC 3.2.1.22
   H2O + Raffinose => D-Galactose + Sucrose  (cytosol)
   Genes: EC2726950_RS23985
   MetaNetX MNXR32322

6. sucrose hydrolyzing enzyme, EC 3.2.1.26
   H2O + Sucrose => D-Fructose + D-glucose  (cytosol)
   Genes: EC2726950_RS05305
   MetaNetX MNXR93687